De Novo Triacylglycerol Biosynthesis TG(18:2(9Z,12Z)/18:1(11Z)/18:3(6Z,9Z,12Z)) (PW139215)

Organism: Mus musculus
Category: Metabolic
Propagated by homology from PW025101

Description
A triglyceride (TG, triacylglycerol, TAG, or triacylglyceride) is an ester derived from glycerol and three fatty acids. Triglycerides are the main constituents of body fat in humans and other animals, as well as vegetable fat. They are also present in the blood to enable the bidirectional transference of adipose fat and blood glucose from the liver, and are a major component of human skin oils. (Wikipedia) De novo biosynthesis of triglycerides is also known as the phosphatidic acid pathway, and it is mainly associated with the liver and adipose tissue. All membrane-localized enzymes are coloured dark green in the image. First, dihydroxyacetone phosphate (or glycerone phosphate) from glycolysis is used by the cytosolic enzyme glycerol-3-phosphate dehydrogenase [NAD(+)] to synthesize sn-glycerol 3-phosphate. Second, the mitochondrial outer membrane enzyme glycerol-3-phosphate acyltransferase esterifies an acyl-group to the sn-1 position of sn-glycerol 3-phosphate to form 1-acyl-sn-glycerol 3-phosphate (lysophosphatidic acid or LPA). The next three steps are localized to the endoplasmic reticulum membrane. The enzyme 1-acyl-sn-glycerol-3-phosphate acyltransferase converts LPA into phosphatidic acid (1,2-diacyl-sn-glycerol 3-phosphate) by esterifying an acyl-group to the sn-2 position of the glycerol backbone. Next, magnesium-dependent phosphatidate phosphatase catalyzes the conversion of phosphatidic acid into diacylglycerol. Last, the enzyme diacylglycerol O-acyltransferase synthesizes triacylglycerol from diacylglycerol and a fatty acyl-CoA.

Proteins
Glycerol-3-phosphate dehydrogenase [NAD(+)], cytoplasmic (Gpd1, P13707); Glycerol-3-phosphate dehydrogenase [NAD(+)], cytoplasmic (Gpd1, Q5DTS5); Glycerol-3-phosphate acyltransferase; 1-acyl-sn-glycerol-3-phosphate acyltransferase

Genes in the diagram
Gpam, Agpat1, Lpin1, Dgat1

Metabolites
cis-Vaccenoyl-CoA; Coenzyme A; DG(18:2(9Z,12Z)/18:1(11Z)/0:0); Dihydroxyacetone phosphate; Glycerol 3-phosphate; Hydrogen Ion; Linoleoyl-CoA; LysoPA(18:2(9Z,12Z)/0:0); NAD; NADH; PA(18:2(9Z,12Z)/18:1(11Z)); Phosphate; TG(18:2(9Z,12Z)/18:1(11Z)/18:3(6Z,9Z,12Z)); Water; γ-Linolenoyl-CoA

Reactions among these elements
1. Dihydroxyacetone phosphate + NADH => Glycerol 3-phosphate + NAD; enzyme: Glycerol-3-phosphate dehydrogenase [NAD(+)], cytoplasmic (Gpd1)
2. Linoleoyl-CoA + Glycerol 3-phosphate => Coenzyme A + LysoPA(18:2(9Z,12Z)/0:0); enzyme: Glycerol-3-phosphate acyltransferase (Gpam), glycerol-3-phosphate acyltransferase
3. LysoPA(18:2(9Z,12Z)/0:0) + cis-Vaccenoyl-CoA => Coenzyme A + PA(18:2(9Z,12Z)/18:1(11Z)); enzyme: 1-Acyl-sn-glycerol-3-phosphate acyltransferase
4. PA(18:2(9Z,12Z)/18:1(11Z)) + Water => DG(18:2(9Z,12Z)/18:1(11Z)/0:0) + Phosphate; enzyme: Phosphatidate phosphatase
5. DG(18:2(9Z,12Z)/18:1(11Z)/0:0) + γ-Linolenoyl-CoA => TG(18:2(9Z,12Z)/18:1(11Z)/18:3(6Z,9Z,12Z)) + Coenzyme A; enzyme: Diacylglycerol O-acyltransferase